One subsystem of AGORA2 Salmonella enterica subsp enterica serovar Newport str CVM 19447, a genome-scale metabolic model of Salmonella enterica subsp enterica serovar Newport str CVM 19447, version 2.01: 439 reactions (part 2 of 2).

- ATP [cytosol] + glycine betaine [periplasm] + H2O [cytosol] → ADP [cytosol] + glycine betaine [cytosol] + H+ [cytosol] + phosphate [cytosol]. Glycine betaine transport via ABC system, periplasmatic, no gene assigned.
- Glycerol 3-phosphate [extracellular space] ⇌ Glycerol 3-phosphate [periplasm]. Glycerol 3-phosphate diffusion extracellular to periplasm, no gene assigned.
- ATP [cytosol] + Glycerol 3-phosphate [periplasm] + H2O [cytosol] → ADP [cytosol] + Glycerol 3-phosphate [cytosol] + H+ [cytosol] + phosphate [cytosol]. sn-Glycerol 3-phosphate transport via ABC system, periplasmatic (EC 3.6.3.20), no gene assigned.
- Glycerol 3-phosphate [periplasm] + H+ [periplasm] → Glycerol 3-phosphate [cytosol] + H+ [cytosol]. glycerol-3-phosphate transport in via proton symport irreversible, periplasmatic, no gene assigned.
- Gly-Cys [extracellular space] ⇌ Gly-Cys [periplasm]. Gly-Cys diffusion extracellular to periplasm, no gene assigned.
- ATP [cytosol] + Gly-Cys [periplasm] + H2O [cytosol] → ADP [cytosol] + Gly-Cys [cytosol] + H+ [cytosol] + phosphate [cytosol]. Gly-Cys ABC transporter, periplasmatic, no gene assigned.
- Glycerol [extracellular space] ⇌ Glycerol [periplasm]. Glycerol diffusion extracellular to periplasm, no gene assigned.
- Glycerol [cytosol] ⇌ Glycerol [periplasm]. Glycerol Transport via Channel, periplasmatic, no gene assigned.
- Glycyl-L-glutamine [extracellular space] ⇌ Glycyl-L-glutamine [periplasm]. Glycyl-L-glutamine diffusion extracellular to periplasm, no gene assigned.
- ATP [cytosol] + Glycyl-L-glutamine [periplasm] + H2O [cytosol] → ADP [cytosol] + Glycyl-L-glutamine [cytosol] + H+ [cytosol] + phosphate [cytosol]. Glycyl-L-glutamine transport via ABC system, periplasmatic, no gene assigned.
- Glycyl-L-glutamate [extracellular space] ⇌ Glycyl-L-glutamate [periplasm]. Glycyl-L-glutamate diffusion extracellular to periplasm, no gene assigned.
- ATP [cytosol] + Glycyl-L-glutamate [periplasm] + H2O [cytosol] → ADP [cytosol] + Glycyl-L-glutamate [cytosol] + H+ [cytosol] + phosphate [cytosol]. Glycyl-L-glutamate transport via ABC system, periplasmatic, no gene assigned.
- Glycylleucine [extracellular space] ⇌ Glycylleucine [periplasm]. Glycylleucine diffusion extracellular to periplasm, no gene assigned.
- Glycylleucine [periplasm] + H+ [periplasm] → Glycylleucine [cytosol] + H+ [cytosol]. Transport of Glycylleucine by the Apical Pept1 Amino Acid Transporters, periplasmatic, no gene assigned.
- Glycyl-L-methionine [extracellular space] ⇌ Glycyl-L-methionine [periplasm]. Glycyl-L-methionine diffusion extracellular to periplasm, no gene assigned.
- ATP [cytosol] + Glycyl-L-methionine [periplasm] + H2O [cytosol] → ADP [cytosol] + Glycyl-L-methionine [cytosol] + H+ [cytosol] + phosphate [cytosol]. Glycyl-L-methionine transport via ABC system, periplasmatic, no gene assigned.
- Glycylphenylalanine [extracellular space] ⇌ Glycylphenylalanine [periplasm]. Glycylphenylalanine diffusion extracellular to periplasm, no gene assigned.
- ATP [cytosol] + Glycylphenylalanine [periplasm] + H2O [cytosol] → ADP [cytosol] + Glycylphenylalanine [cytosol] + H+ [cytosol] + phosphate [cytosol]. Glycyl-L-phenylalanine transport via ABC system, periplasmatic, no gene assigned.
- Glycylproline [extracellular space] ⇌ Glycylproline [periplasm]. Glycylproline diffusion extracellular to periplasm, no gene assigned.
- ATP [cytosol] + Glycylproline [periplasm] + H2O [cytosol] → ADP [cytosol] + Glycylproline [cytosol] + H+ [cytosol] + phosphate [cytosol]. Glycyl-L-proline transport via ABC system, periplasmatic, no gene assigned.
- Glycyl-L-tyrosine [extracellular space] ⇌ Glycyl-L-tyrosine [periplasm]. Glycyl-L-tyrosine diffusion extracellular to periplasm, no gene assigned.
- ATP [cytosol] + Glycyl-L-tyrosine [periplasm] + H2O [cytosol] → ADP [cytosol] + Glycyl-L-tyrosine [cytosol] + H+ [cytosol] + phosphate [cytosol]. Glycyl-L-tyrosine transport via ABC system, periplasmatic, no gene assigned.
- Glycine [extracellular space] ⇌ Glycine [periplasm]. Glycine diffusion extracellular to periplasm, no gene assigned.
- Glycine [periplasm] + H+ [periplasm] ⇌ Glycine [cytosol] + H+ [cytosol]. Glycine Reversible Transport via Proton Symport, periplasmatic, no gene assigned.
- Guanosine [extracellular space] ⇌ Guanosine [periplasm]. Guanosine diffusion extracellular to periplasm, no gene assigned.
- Guanosine [periplasm] + H+ [periplasm] ⇌ Guanosine [cytosol] + H+ [cytosol]. Guanosine Transport in via Proton Symport Reversible, periplasmatic, no gene assigned.
- H2O [extracellular space] ⇌ H2O [periplasm]. Water diffusion extracellular to periplasm, no gene assigned.
- H2O [periplasm] ⇌ H2O [cytosol]. H2O Transport via Diffusion, periplasmatic, no gene assigned.
- Hydrogen sulfide [extracellular space] ⇌ Hydrogen sulfide [periplasm]. Hydrogen sulfide diffusion extracellular to periplasm, no gene assigned.
- Hydrogen sulfide [periplasm] ⇌ Hydrogen sulfide [cytosol]. h2s transport (diffusion), periplasmatic, no gene assigned.
- Hexadecanoate (n-C16:0) [extracellular space] ⇌ Hexadecanoate (n-C16:0) [periplasm]. Hexadecanoate (n-C16:0) diffusion extracellular to periplasm, no gene assigned.
- H+ [periplasm] + Hexadecanoate (n-C16:0) [periplasm] → H+ [cytosol] + Hexadecanoate (n-C16:0) [cytosol]. Hexadecanoate transport via proton symport, periplasmatic, no gene assigned.
- ATP [cytosol] + H2O [cytosol] + Hg2+ [cytosol] → ADP [cytosol] + H+ [cytosol] + Hg2+ [periplasm] + phosphate [cytosol]. Mercury (Hg+2) ABC transporter, periplasmatic, no gene assigned.
- Hg2+ [extracellular space] ⇌ Hg2+ [periplasm]. Hg2+ diffusion extracellular to periplasm, no gene assigned.
- L-histidine [extracellular space] ⇌ L-histidine [periplasm]. L-histidine diffusion extracellular to periplasm, no gene assigned.
- L-histidine [cytosol] ⇌ L-histidine [periplasm]. Transport of L-Histidine by Y+ Transporter, periplasmatic, no gene assigned.
- ATP [cytosol] + H2O [cytosol] + L-histidine [periplasm] → ADP [cytosol] + H+ [cytosol] + L-histidine [cytosol] + phosphate [cytosol]. L-histidine transport via ABC system, periplasmatic (EC 3.6.3.21), no gene assigned.
- H+ [periplasm] + L-histidine [periplasm] → H+ [cytosol] + L-histidine [cytosol]. L histidine transport in via proton symport, periplasmatic, no gene assigned.
- Hypoxanthine [extracellular space] ⇌ Hypoxanthine [periplasm]. Hypoxanthine diffusion extracellular to periplasm, no gene assigned.
- Hypoxanthine [periplasm] → Hypoxanthine [cytosol]. Hypoxanthine transport irreversible, periplasmatic, no gene assigned.
- H+ [extracellular space] ⇌ H+ [periplasm]. proton diffusion extracellular to periplasm, no gene assigned.
- L-Idonate [extracellular space] ⇌ L-Idonate [periplasm]. L-Idonate diffusion extracellular to periplasm, no gene assigned.
- H+ [periplasm] + L-Idonate [periplasm] ⇌ H+ [cytosol] + L-Idonate [cytosol]. L-idonate transport via proton symport, reversible, periplasmatic (EC 3.6.3), no gene assigned.
- L-isoleucine [extracellular space] ⇌ L-isoleucine [periplasm]. L-isoleucine diffusion extracellular to periplasm, no gene assigned.
- ATP [cytosol] + H2O [cytosol] + L-isoleucine [periplasm] → ADP [cytosol] + H+ [cytosol] + L-isoleucine [cytosol] + phosphate [cytosol]. L-isoleucine transport via ABC system, periplasmatic, no gene assigned.
- H+ [periplasm] + L-isoleucine [periplasm] ⇌ H+ [cytosol] + L-isoleucine [cytosol]. L-isoleucine reversible transport via proton symport, periplasmatic, no gene assigned.
- Inosine [extracellular space] ⇌ Inosine [periplasm]. Inosine diffusion extracellular to periplasm, no gene assigned.
- H+ [periplasm] + Inosine [periplasm] ⇌ H+ [cytosol] + Inosine [cytosol]. Inosine Transport in via Proton Symport, Reversible, periplasmatic, no gene assigned.
- Isoniazid [extracellular space] ⇌ Isoniazid [periplasm]. Isoniazid diffusion extracellular to periplasm, no gene assigned.
- Isoniazid [periplasm] ⇌ Isoniazid [cytosol]. Isoniazid permease, periplasmatic, no gene assigned.
- potassium [extracellular space] ⇌ potassium [periplasm]. potassium diffusion extracellular to periplasm, no gene assigned.
- potassium [periplasm] ⇌ potassium [cytosol]. potassium transport via uniport reversible (facilitated diffusion), periplasmatic, no gene assigned.
- H+ [periplasm] + potassium [cytosol] → H+ [cytosol] + potassium [periplasm]. potassium proton antiporter irreversible, periplasmatic, no gene assigned.
- D-lactate [extracellular space] ⇌ D-lactate [periplasm]. D-lactate diffusion extracellular to periplasm, no gene assigned.
- H+ [periplasm] + D-lactate [periplasm] ⇌ H+ [cytosol] + D-lactate [cytosol]. D-Lactate Transport via Proton Symport, periplasmatic, no gene assigned.
- L-lactate [extracellular space] ⇌ L-lactate [periplasm]. L-lactate diffusion extracellular to periplasm, no gene assigned.
- H+ [periplasm] + L-lactate [periplasm] ⇌ H+ [cytosol] + L-lactate [cytosol]. L-Lactate Reversible Transport via Proton Symport, periplasmatic, no gene assigned.
- L-leucine [extracellular space] ⇌ L-leucine [periplasm]. L-leucine diffusion extracellular to periplasm, no gene assigned.
- ATP [cytosol] + H2O [cytosol] + L-leucine [periplasm] → ADP [cytosol] + H+ [cytosol] + L-leucine [cytosol] + phosphate [cytosol]. L-leucine transport via ABC system, periplasmatic, no gene assigned.
- H+ [periplasm] + L-leucine [periplasm] ⇌ H+ [cytosol] + L-leucine [cytosol]. L-leucine reversible transport via proton symport, periplasmatic, no gene assigned.
- Glycodeoxycholic Acid [extracellular space] ⇌ Glycodeoxycholic Acid [periplasm]. Glycodeoxycholic Acid diffusion extracellular to periplasm, no gene assigned.
- Maltohexaose [extracellular space] ⇌ Maltohexaose [periplasm]. Maltohexaose diffusion extracellular to periplasm, no gene assigned.
- ATP [cytosol] + H2O [cytosol] + Maltohexaose [periplasm] → ADP [cytosol] + H+ [cytosol] + Maltohexaose [cytosol] + phosphate [cytosol]. maltohexaose transport via ABC system, periplasmatic, no gene assigned.
- maltotriose [extracellular space] ⇌ maltotriose [periplasm]. maltotriose diffusion extracellular to periplasm, no gene assigned.
- ATP [cytosol] + H2O [cytosol] + maltotriose [periplasm] → ADP [cytosol] + H+ [cytosol] + maltotriose [cytosol] + phosphate [cytosol]. Maltotriose transport via ABC system, periplasmatic (EC 3.6.3), no gene assigned.
- Maltose [extracellular space] ⇌ Maltose [periplasm]. Maltose diffusion extracellular to periplasm, no gene assigned.
- ATP [cytosol] + H2O [cytosol] + Maltose [periplasm] → ADP [cytosol] + H+ [cytosol] + Maltose [cytosol] + phosphate [cytosol]. maltose transport via ABC system, periplasmatic (EC 3.6.3.19), no gene assigned.
- Maltose [periplasm] + Phosphoenolpyruvate [cytosol] → Maltose 6-phosphate [cytosol] + Pyruvate [cytosol]. maltose transport via PEP:Pyr PTS, periplasmatic, no gene assigned.
- L-malate [extracellular space] ⇌ L-malate [periplasm]. (S)-malate(2-) diffusion extracellular to periplasm, no gene assigned.
- L-malate [periplasm] + Sodium [periplasm] ⇌ L-malate [cytosol] + Sodium [cytosol]. na1[c]/malate symporter, periplasmatic, no gene assigned.
- H+ [periplasm] + L-malate [periplasm] ⇌ H+ [cytosol] + L-malate [cytosol]. L-malate reversible transport via proton symport, periplasmatic, no gene assigned.
- 2 H+ [periplasm] + L-malate [periplasm] → 2 H+ [cytosol] + L-malate [cytosol]. Malate transport via proton symport (2 H), periplasmatic, no gene assigned.
- D-Mannose 6-phosphate [extracellular space] ⇌ D-Mannose 6-phosphate [periplasm]. D-Mannose 6-phosphate diffusion extracellular to periplasm, no gene assigned.
- D-Mannose 6-phosphate [periplasm] + 2 phosphate [cytosol] → D-Mannose 6-phosphate [cytosol] + 2 phosphate [periplasm]. Mannose-6-phosphate transport via phosphate antiport, periplasmatic, no gene assigned.
- mannotriose (beta-1,4) [extracellular space] ⇌ mannotriose (beta-1,4) [periplasm]. mannotriose (beta-1,4) diffusion extracellular to periplasm, no gene assigned.
- ATP [cytosol] + H2O [cytosol] + mannotriose (beta-1,4) [periplasm] → ADP [cytosol] + H+ [cytosol] + mannotriose (beta-1,4) [cytosol] + phosphate [cytosol]. mannotriose transport via ABC transporter, periplasmatic, no gene assigned.
- D-Mannose [extracellular space] ⇌ D-Mannose [periplasm]. D-Mannose diffusion extracellular to periplasm, no gene assigned.
- ATP [cytosol] + H2O [cytosol] + D-Mannose [periplasm] → ADP [cytosol] + H+ [cytosol] + D-Mannose [cytosol] + phosphate [cytosol]. mannose transport via ABC transporter, periplasmatic, no gene assigned.
- D-Mannose [periplasm] + Phosphoenolpyruvate [cytosol] → D-Mannose 6-phosphate [cytosol] + Pyruvate [cytosol]. D-mannose transport via PEP:Pyr PTS, periplasmatic, no gene assigned.
- Melibiose [extracellular space] ⇌ Melibiose [periplasm]. Melibiose diffusion extracellular to periplasm, no gene assigned.
- ATP [cytosol] + H2O [cytosol] + Melibiose [periplasm] → ADP [cytosol] + H+ [cytosol] + Melibiose [cytosol] + phosphate [cytosol]. melibiose transport via ABC system (import), periplasmatic, no gene assigned.
- H+ [periplasm] + Melibiose [periplasm] ⇌ H+ [cytosol] + Melibiose [cytosol]. Melibiose transport in via symport, reversible, periplasmatic, no gene assigned.
- methanol [extracellular space] ⇌ methanol [periplasm]. methanol diffusion extracellular to periplasm, no gene assigned.
- methanol [periplasm] ⇌ methanol [cytosol]. Methanol Diffusion, periplasmatic, no gene assigned.
- L-methionyl-L-alanine [extracellular space] ⇌ L-methionyl-L-alanine [periplasm]. L-methionyl-L-alanine diffusion extracellular to periplasm, no gene assigned.
- ATP [cytosol] + H2O [cytosol] + L-methionyl-L-alanine [periplasm] → ADP [cytosol] + H+ [cytosol] + L-methionyl-L-alanine [cytosol] + phosphate [cytosol]. L-methionyl-L-alanine transport via ABC system, periplasmatic, no gene assigned.
- L-methionine-R-sulfoxide [extracellular space] ⇌ L-methionine-R-sulfoxide [periplasm]. L-methionine-R-sulfoxide diffusion extracellular to periplasm, no gene assigned.
- ATP [cytosol] + H2O [cytosol] + L-methionine-R-sulfoxide [periplasm] → ADP [cytosol] + H+ [cytosol] + L-methionine-R-sulfoxide [cytosol] + phosphate [cytosol]. L-methionine R-oxide transport via ABC system, periplasmatic, no gene assigned.
- L-Methionine Sulfoxide [extracellular space] ⇌ L-Methionine Sulfoxide [periplasm]. L-Methionine Sulfoxide diffusion extracellular to periplasm, no gene assigned.
- ATP [cytosol] + H2O [cytosol] + L-Methionine Sulfoxide [periplasm] → ADP [cytosol] + H+ [cytosol] + L-Methionine Sulfoxide [cytosol] + phosphate [cytosol]. L-methionine S-oxide transport via ABC system, periplasmatic, no gene assigned.
- D-Methionine [extracellular space] ⇌ D-Methionine [periplasm]. D-Methionine diffusion extracellular to periplasm, no gene assigned.
- ATP [cytosol] + H2O [cytosol] + D-Methionine [periplasm] → ADP [cytosol] + H+ [cytosol] + D-Methionine [cytosol] + phosphate [cytosol]. D-methionine transport via ABC system, periplasmatic, no gene assigned.
- L-methionine [extracellular space] ⇌ L-methionine [periplasm]. L-methionine diffusion extracellular to periplasm, no gene assigned.
- ATP [cytosol] + H2O [cytosol] + L-methionine [periplasm] → ADP [cytosol] + H+ [cytosol] + L-methionine [cytosol] + phosphate [cytosol]. L-methionine transport via ABC system, periplasmatic, no gene assigned.
- magnesium [extracellular space] ⇌ magnesium [periplasm]. magnesium diffusion extracellular to periplasm, no gene assigned.
- ATP [cytosol] + H2O [cytosol] + magnesium [periplasm] → ADP [cytosol] + H+ [cytosol] + magnesium [cytosol] + phosphate [cytosol]. magnesium transport via ABC system, periplasmatic, no gene assigned.
- magnesium [cytosol] ⇌ magnesium [periplasm]. magnesium transport in/out via permease (no H+), periplasmatic, no gene assigned.
- Menaquinone 8 [cytosol] ⇌ Menaquinone 8 [periplasm]. Menaquinone Secretion/ Uptake (Menaquinone 8), periplasmatic, no gene assigned.
- Menaquinone 8 [extracellular space] ⇌ Menaquinone 8 [periplasm]. Menaquinone 8 diffusion extracellular to periplasm, no gene assigned.
- Mn2+ [extracellular space] ⇌ Mn2+ [periplasm]. Mn2+ diffusion extracellular to periplasm, no gene assigned.
- ATP [cytosol] + H2O [cytosol] + Mn2+ [periplasm] → ADP [cytosol] + H+ [cytosol] + Mn2+ [cytosol] + phosphate [cytosol]. manganese transport via ABC system, periplasmatic, no gene assigned.
- H+ [periplasm] + Mn2+ [periplasm] → H+ [cytosol] + Mn2+ [cytosol]. manganese transport in via proton symport, periplasmatic, no gene assigned.
- D-Mannitol [extracellular space] ⇌ D-Mannitol [periplasm]. D-Mannitol diffusion extracellular to periplasm, no gene assigned.
- D-Mannitol [periplasm] + Phosphoenolpyruvate [cytosol] → D-Mannitol 1-phosphate [cytosol] + Pyruvate [cytosol]. mannitol transport via PEP:Pyr PTS, periplasmatic, no gene assigned.
- Sodium [extracellular space] ⇌ Sodium [periplasm]. Sodium diffusion extracellular to periplasm, no gene assigned.
- H+ [periplasm] + Sodium [cytosol] → H+ [cytosol] + Sodium [periplasm]. sodium transport out via proton antiport, periplasmatic, no gene assigned.
- Nitrosochloramphenicol [extracellular space] ⇌ Nitrosochloramphenicol [periplasm]. Nitrosochloramphenicol diffusion extracellular to periplasm, no gene assigned.
- Ammonium [periplasm] ⇌ Ammonium [cytosol]. Transport of Ammonium ion, periplasmatic, no gene assigned.
- Ammonium [extracellular space] ⇌ Ammonium [periplasm]. Ammonium diffusion extracellular to periplasm, no gene assigned.
- nickel [extracellular space] ⇌ nickel [periplasm]. nickel diffusion extracellular to periplasm, no gene assigned.
- ATP [cytosol] + H2O [cytosol] + nickel [periplasm] → ADP [cytosol] + H+ [cytosol] + nickel [cytosol] + phosphate [cytosol]. nickel transport via ABC system, periplasmatic, no gene assigned.
- NMN [extracellular space] ⇌ NMN [periplasm]. NMN diffusion extracellular to periplasm, no gene assigned.
- NMN [periplasm] → NMN [cytosol]. NMN permease, periplasmatic, no gene assigned.
- Nitrite [extracellular space] ⇌ Nitrite [periplasm]. Nitrite diffusion extracellular to periplasm, no gene assigned.
- H+ [periplasm] + Nitrite [periplasm] → H+ [cytosol] + Nitrite [cytosol]. nitrite transport in via proton symport, irreversible, periplasmatic, no gene assigned.
- Nitrite [cytosol] + Nitrate [periplasm] → Nitrite [periplasm] + Nitrate [cytosol]. nitrate transport in via nitrite antiport, periplasmatic, no gene assigned.
- Nitrate [extracellular space] ⇌ Nitrate [periplasm]. Nitrate diffusion extracellular to periplasm, no gene assigned.
- H+ [periplasm] + Nitrate [periplasm] → H+ [cytosol] + Nitrate [cytosol]. nitrate transport in via proton symport, periplasmatic, no gene assigned.
- Nitrazepam, Benzalin, Neozepam [extracellular space] ⇌ Nitrazepam, Benzalin, Neozepam [periplasm]. Nitrazepam, Benzalin, Neozepam diffusion extracellular to periplasm, no gene assigned.
- O2 [periplasm] → O2 [cytosol]. O2 transport in via diffusion, periplasmatic, no gene assigned.
- O2 [extracellular space] ⇌ O2 [periplasm]. O2 diffusion extracellular to periplasm, no gene assigned.
- Oxaloacetate [extracellular space] ⇌ Oxaloacetate [periplasm]. Oxaloacetate diffusion extracellular to periplasm (EC 5.3.2.2), no gene assigned.
- H+ [periplasm] + Oxaloacetate [periplasm] ⇌ H+ [cytosol] + Oxaloacetate [cytosol]. Oxaloacetate transport in via proton symport reversible, periplasmatic, no gene assigned.
- octadecanoate (n-C18:0) [extracellular space] ⇌ octadecanoate (n-C18:0) [periplasm]. octadecanoate (n-C18:0) diffusion extracellular to periplasm, no gene assigned.
- H+ [periplasm] + octadecanoate (n-C18:0) [periplasm] → H+ [cytosol] + octadecanoate (n-C18:0) [cytosol]. Octadecanoate transport via proton symport, periplasmatic, no gene assigned.
- oxalate(2-) [cytosol] → oxalate(2-) [periplasm]. Oxalate secretion by diffusion, periplasmatic, no gene assigned.
- oxalate(2-) [extracellular space] ⇌ oxalate(2-) [periplasm]. oxalate(2-) diffusion extracellular to periplasm, no gene assigned.
- Lead [extracellular space] ⇌ Lead [periplasm]. Lead diffusion extracellular to periplasm, no gene assigned.
- ATP [cytosol] + H2O [cytosol] + Lead [cytosol] → ADP [cytosol] + H+ [cytosol] + Lead [periplasm] + phosphate [cytosol]. Lead (Pb+2) ABC transporter, periplasmatic, no gene assigned.
- p-Cresol [extracellular space] ⇌ p-Cresol [periplasm]. p-Cresol diffusion extracellular to periplasm, no gene assigned.
- H+ [periplasm] + p-Cresol [periplasm] ⇌ H+ [cytosol] + p-Cresol [cytosol]. p-cresol transport via proton symport, periplasmatic, no gene assigned.
- Protoheme [extracellular space] ⇌ Protoheme [periplasm]. Protoheme diffusion extracellular to periplasm, no gene assigned.
- ATP [cytosol] + H2O [cytosol] + Protoheme [periplasm] → ADP [cytosol] + H+ [cytosol] + Protoheme [cytosol] + phosphate [cytosol]. Heme transport via ABC system, periplasmatic, no gene assigned.
- L-phenylalanine [extracellular space] ⇌ L-phenylalanine [periplasm]. L-phenylalanine diffusion extracellular to periplasm, no gene assigned.
- H+ [periplasm] + L-phenylalanine [periplasm] → H+ [cytosol] + L-phenylalanine [cytosol]. L-phenylalanine transport via proton symport, periplasmatic, no gene assigned.
- L-phenylalanine [periplasm] ⇌ L-phenylalanine [cytosol]. Transport of L-Phenylalanine  via Diffusion, periplasmatic, no gene assigned.
- Pimelate [extracellular space] ⇌ Pimelate [periplasm]. Pimelate diffusion extracellular to periplasm, no gene assigned.
- Pimelate [periplasm] ⇌ Pimelate [cytosol]. pimelate transport via diffusion, reversible, periplasmatic, no gene assigned.
- ATP [cytosol] + H2O [cytosol] + phosphate [periplasm] → ADP [cytosol] + H+ [cytosol] + 2 phosphate [cytosol]. phosphate transport via ABC system, periplasmatic, no gene assigned.
- H+ [periplasm] + phosphate [periplasm] → H+ [cytosol] + phosphate [cytosol]. PIt6b irreversible, periplasmatic, no gene assigned.
- 3 Sodium [periplasm] + phosphate [periplasm] → 3 Sodium [cytosol] + phosphate [cytosol]. PIt7ir, periplasmatic, no gene assigned.
- phosphate [extracellular space] ⇌ phosphate [periplasm]. hydrogenphosphate diffusion extracellular to periplasm, no gene assigned.
- (R)-Pantothenate [extracellular space] ⇌ (R)-Pantothenate [periplasm]. (R)-Pantothenate diffusion extracellular to periplasm, no gene assigned.
- Sodium [periplasm] + (R)-Pantothenate [periplasm] → Sodium [cytosol] + (R)-Pantothenate [cytosol]. Pantothenate sodium symporter, periplasmatic, no gene assigned.
- H+ [cytosol] + Propionate [cytosol] ⇌ H+ [periplasm] + Propionate [periplasm]. Propionate transport via proton symport reversible, periplasmatic, no gene assigned.
- Propionate [extracellular space] ⇌ Propionate [periplasm]. propionate diffusion extracellular to periplasm, no gene assigned.
- Diphosphate [cytosol] → Diphosphate [periplasm]. Diphosphate exporter, periplasmatic, no gene assigned.
- Diphosphate [extracellular space] ⇌ Diphosphate [periplasm]. Diphosphate diffusion extracellular to periplasm, no gene assigned.
- Phenylpropanoate [extracellular space] ⇌ Phenylpropanoate [periplasm]. Phenylpropanoate diffusion extracellular to periplasm, no gene assigned.
- H+ [periplasm] + Phenylpropanoate [periplasm] ⇌ H+ [cytosol] + Phenylpropanoate [cytosol]. 3-phenylpropionate transport via proton symport, reversible, periplasmatic, no gene assigned.
- L-proline [extracellular space] ⇌ L-proline [periplasm]. L-proline diffusion extracellular to periplasm, no gene assigned.
- L-proline [periplasm] ⇌ L-proline [cytosol]. Transport of Proline via Pat4, periplasmatic, no gene assigned.
- ATP [cytosol] + H2O [cytosol] + L-proline [periplasm] → ADP [cytosol] + H+ [cytosol] + phosphate [cytosol] + L-proline [cytosol]. L-proline transport via ABC system, periplasmatic, no gene assigned.
- H+ [periplasm] + L-proline [periplasm] → H+ [cytosol] + L-proline [cytosol]. L proline transport in via proton symport, periplasmatic, no gene assigned.
- Sodium [periplasm] + L-proline [periplasm] → Sodium [cytosol] + L-proline [cytosol]. Na+/Proline-L Symporter, periplasmatic, no gene assigned.
- Putrescine [extracellular space] ⇌ Putrescine [periplasm]. Putrescine diffusion extracellular to periplasm, no gene assigned.
- ATP [cytosol] + H2O [cytosol] + Putrescine [periplasm] → ADP [cytosol] + H+ [cytosol] + phosphate [cytosol] + Putrescine [cytosol]. Putrescine-ABC transport, periplasmatic (EC 3.6.3.31), no gene assigned.
- H+ [periplasm] + Putrescine [periplasm] → H+ [cytosol] + Putrescine [cytosol]. putrescine transport in via proton symport, periplasmatic, no gene assigned.
- Pyruvate [extracellular space] ⇌ Pyruvate [periplasm]. pyruvate diffusion extracellular to periplasm, no gene assigned.
- D-ribose [extracellular space] ⇌ D-ribose [periplasm]. D-ribose diffusion extracellular to periplasm, no gene assigned.
- ATP [cytosol] + H2O [cytosol] + D-ribose [periplasm] → ADP [cytosol] + H+ [cytosol] + phosphate [cytosol] + D-ribose [cytosol]. D-ribose transport via ABC system, periplasmatic (EC 3.6.3.17), no gene assigned.
- ATP [cytosol] + H2O [cytosol] + D-ribose [cytosol] → ADP [cytosol] + H+ [cytosol] + phosphate [cytosol] + D-ribose [periplasm]. D-ribose transport out via ABC system, periplasmatic, no gene assigned.
- L-Rhamnose [extracellular space] ⇌ L-Rhamnose [periplasm]. L-Rhamnose diffusion extracellular to periplasm, no gene assigned.
- H+ [periplasm] + L-Rhamnose [periplasm] ⇌ H+ [cytosol] + L-Rhamnose [cytosol]. L-rhamnose transport via proton symport, periplasmatic, no gene assigned.
- Salicin [extracellular space] ⇌ Salicin [periplasm]. Salicin diffusion extracellular to periplasm, no gene assigned.
- Phosphoenolpyruvate [cytosol] + Salicin [periplasm] → Pyruvate [cytosol] + Salicin 6-phosphate [cytosol]. salicin transport via PEP:Pyr PTS, periplasmatic, no gene assigned.
- D-glucitol [extracellular space] ⇌ D-glucitol [periplasm]. D-glucitol diffusion extracellular to periplasm, no gene assigned.
- Phosphoenolpyruvate [cytosol] + D-glucitol [periplasm] → Pyruvate [cytosol] + D-Sorbitol 6-phosphate [cytosol]. D sorbitol transport via PEPPyr PTS, periplasmatic, no gene assigned.
- H+ [periplasm] + D-glucitol [periplasm] ⇌ H+ [cytosol] + D-glucitol [cytosol]. D sorbitol transport in via proton symport, periplasmatic, no gene assigned.
- selenite [extracellular space] ⇌ selenite [periplasm]. selenite diffusion extracellular to periplasm, no gene assigned.
- selenate [extracellular space] ⇌ selenate [periplasm]. selenate diffusion extracellular to periplasm, no gene assigned.
- D-serine [extracellular space] ⇌ D-serine [periplasm]. D-serine diffusion extracellular to periplasm, no gene assigned.
- H+ [periplasm] + D-serine [periplasm] ⇌ H+ [cytosol] + D-serine [cytosol]. d_Serine transport via proton symport, periplasmatic, no gene assigned.
- L-serine [extracellular space] ⇌ L-serine [periplasm]. L-serine diffusion extracellular to periplasm, no gene assigned.
- H+ [periplasm] + L-serine [periplasm] → H+ [cytosol] + L-serine [cytosol]. Major Facilitator (Mfs) Tcdb:2.A.18.8.1, periplasmatic, no gene assigned.
- L-serine [periplasm] ⇌ L-serine [cytosol]. Major Facilitator (Mfs) Tcdb:2.A.1.44.1, periplasmatic, no gene assigned.
- Siroheme [extracellular space] ⇌ Siroheme [periplasm]. Siroheme diffusion extracellular to periplasm, no gene assigned.
- ATP [cytosol] + H2O [cytosol] + Siroheme [periplasm] → ADP [cytosol] + H+ [cytosol] + phosphate [cytosol] + Siroheme [cytosol]. Siroheme transport via ABC system, periplasmatic, no gene assigned.
- sulfate [extracellular space] ⇌ sulfate [periplasm]. sulfate diffusion extracellular to periplasm, no gene assigned.
- ATP [cytosol] + H2O [cytosol] + sulfate [periplasm] → ADP [cytosol] + H+ [cytosol] + phosphate [cytosol] + sulfate [cytosol]. sulfate transport via ABC system, periplasmatic (EC 3.6.3.25), no gene assigned.
- Spermidine [extracellular space] ⇌ Spermidine [periplasm]. Spermidine diffusion extracellular to periplasm, no gene assigned.
- ATP [cytosol] + H2O [cytosol] + Spermidine [periplasm] → ADP [cytosol] + H+ [cytosol] + phosphate [cytosol] + Spermidine [cytosol]. spermidine transport via ABC system, periplasmatic (EC 3.6.3.31), no gene assigned.
- Sucrose [extracellular space] ⇌ Sucrose [periplasm]. Sucrose diffusion extracellular to periplasm, no gene assigned.
- Phosphoenolpyruvate [cytosol] + Sucrose [periplasm] → Pyruvate [cytosol] + Sucrose 6-phosphate [cytosol]. sucrose transport via PEP:Pyr PTS, periplasmatic, no gene assigned.
- Taurine [extracellular space] ⇌ Taurine [periplasm]. Taurine diffusion extracellular to periplasm, no gene assigned.
- taurocholate [extracellular space] ⇌ taurocholate [periplasm]. Taurocholate diffusion extracellular to periplasm, no gene assigned.
- taurochenodeoxycholate [extracellular space] ⇌ taurochenodeoxycholate [periplasm]. taurochenodeoxycholate diffusion extracellular to periplasm, no gene assigned.
- Taurodeoxycholic acid [extracellular space] ⇌ Taurodeoxycholic acid [periplasm]. Taurodeoxycholic acid diffusion extracellular to periplasm, no gene assigned.
- Thiamin [extracellular space] ⇌ Thiamin [periplasm]. Thiamin diffusion extracellular to periplasm, no gene assigned.
- ATP [cytosol] + H2O [cytosol] + Thiamin [periplasm] → ADP [cytosol] + H+ [cytosol] + phosphate [cytosol] + Thiamin [cytosol]. thiamine transport via ABC system, periplasmatic, no gene assigned.
- L-threonine [extracellular space] ⇌ L-threonine [periplasm]. L-threonine diffusion extracellular to periplasm, no gene assigned.
- H+ [periplasm] + L-threonine [periplasm] ⇌ H+ [cytosol] + L-threonine [cytosol]. L-threonine reversible transport via proton symport, periplasmatic, no gene assigned.
- Thymidine [extracellular space] ⇌ Thymidine [periplasm]. Thymidine diffusion extracellular to periplasm, no gene assigned.
- H+ [periplasm] + Thymidine [periplasm] ⇌ H+ [cytosol] + Thymidine [cytosol]. Thymidine Transport in via Proton Symport Reversible, periplasmatic, no gene assigned.
- Trimethylamine N-oxide [extracellular space] ⇌ Trimethylamine N-oxide [periplasm]. Trimethylamine N-oxide diffusion extracellular to periplasm, no gene assigned.
- trimethylamine [extracellular space] ⇌ trimethylamine [periplasm]. trimethylamine diffusion extracellular to periplasm, no gene assigned.
- Trehalose [extracellular space] ⇌ Trehalose [periplasm]. Trehalose diffusion extracellular to periplasm, no gene assigned.
- Phosphoenolpyruvate [cytosol] + Trehalose [periplasm] → Pyruvate [cytosol] + alpha,alpha-Trehalose 6-phosphate [cytosol]. trehalose transport via PEP:Pyr PTS, periplasmatic (EC 2.7.1.69), no gene assigned.
- L-tryptophan [extracellular space] ⇌ L-tryptophan [periplasm]. L-tryptophan diffusion extracellular to periplasm, no gene assigned.
- H+ [periplasm] + L-tryptophan [periplasm] ⇌ H+ [cytosol] + L-tryptophan [cytosol]. L-tryptophan reversible transport via proton symport, periplasmatic, no gene assigned.
- thiosulfate(2-) [extracellular space] ⇌ thiosulfate(2-) [periplasm]. thiosulfate(2-) diffusion extracellular to periplasm, no gene assigned.
- ATP [cytosol] + H2O [cytosol] + thiosulfate(2-) [periplasm] → ADP [cytosol] + H+ [cytosol] + phosphate [cytosol] + thiosulfate(2-) [cytosol]. thiosulfate transport via ABC system, periplasmatic (EC 3.6.3.25), no gene assigned.
- tetradecanoate (n-C14:0) [extracellular space] ⇌ tetradecanoate (n-C14:0) [periplasm]. tetradecanoate (n-C14:0) diffusion extracellular to periplasm, no gene assigned.
- H+ [periplasm] + tetradecanoate (n-C14:0) [periplasm] → H+ [cytosol] + tetradecanoate (n-C14:0) [cytosol]. Tetradecanoate transport via proton symport, periplasmatic, no gene assigned.
- L-tyrosine [extracellular space] ⇌ L-tyrosine [periplasm]. L-tyrosine diffusion extracellular to periplasm, no gene assigned.
- H+ [periplasm] + L-tyrosine [periplasm] ⇌ H+ [cytosol] + L-tyrosine [cytosol]. L-tyrosine reversible transport via proton symport, periplasmatic, no gene assigned.
- uracil [extracellular space] ⇌ uracil [periplasm]. uracil diffusion extracellular to periplasm, no gene assigned.
- H+ [periplasm] + uracil [periplasm] → H+ [cytosol] + uracil [cytosol]. uracil transport in via proton symport, periplasmatic, no gene assigned.
- Uridine [extracellular space] ⇌ Uridine [periplasm]. Uridine diffusion extracellular to periplasm, no gene assigned.
- H+ [periplasm] + Uridine [periplasm] ⇌ H+ [cytosol] + Uridine [cytosol]. Uridine Transport in via Proton Symport Reversible, periplasmatic, no gene assigned.
- L-valine [extracellular space] ⇌ L-valine [periplasm]. L-valine diffusion extracellular to periplasm, no gene assigned.
- ATP [cytosol] + H2O [cytosol] + L-valine [periplasm] → ADP [cytosol] + H+ [cytosol] + phosphate [cytosol] + L-valine [cytosol]. L-valine transport via ABC system, periplasmatic, no gene assigned.
- H+ [periplasm] + L-valine [periplasm] ⇌ H+ [cytosol] + L-valine [cytosol]. L-valine reversible transport via proton symport, periplasmatic, no gene assigned.
- Xanthine [extracellular space] ⇌ Xanthine [periplasm]. Xanthine diffusion extracellular to periplasm, no gene assigned.
- H+ [periplasm] + Xanthine [periplasm] → H+ [cytosol] + Xanthine [cytosol]. xanthine transport in via proton symport, periplasmatic, no gene assigned.
- xanthosine [extracellular space] ⇌ xanthosine [periplasm]. xanthosine diffusion extracellular to periplasm, no gene assigned.
- H+ [periplasm] + xanthosine [periplasm] ⇌ H+ [cytosol] + xanthosine [cytosol]. Xanthosine transport via proton symport (periplasm), periplasmatic, no gene assigned.
- aldehydo-D-xylose [extracellular space] ⇌ aldehydo-D-xylose [periplasm]. aldehydo-D-xylose diffusion extracellular to periplasm, no gene assigned.
- ATP [cytosol] + H2O [cytosol] + aldehydo-D-xylose [periplasm] → ADP [cytosol] + H+ [cytosol] + phosphate [cytosol] + aldehydo-D-xylose [cytosol]. D-xylose transport via ABC system, periplasmatic, no gene assigned.
- aldehydo-D-xylose [periplasm] ⇌ aldehydo-D-xylose [cytosol]. D-Xylose Reversible Transport, periplasmatic, no gene assigned.
- Zinc [extracellular space] ⇌ Zinc [periplasm]. Zinc diffusion extracellular to periplasm, no gene assigned.
- ATP [cytosol] + H2O [cytosol] + Zinc [periplasm] → ADP [cytosol] + H+ [cytosol] + phosphate [cytosol] + Zinc [cytosol]. zinc transport via ABC system, periplasmatic (EC 3.6.3.5), no gene assigned.

Subsystem: Transport, periplasmatic